Sulfur metabolism in Phocaeicola vulgatus
Subsystem of 821.4637 (emmamglass/ProbioticsAndWomensHealth), a genome-scale metabolic model of Phocaeicola vulgatus. It holds 4 reactions and 4 genes.
The model file names no subsystems; reactions are grouped by the subsystem or pathway that their identifiers have in BiGG, VMH, KEGG or MetaCyc, so a group may be only a fragment of its pathway.
Identifiers like bvu:BVU_0048 are KEGG genes, often of other species, which seem to stand in for this genome's matching genes.

1. 3'-Phospho-5'-Adenylyl Sulfate 3'-Phosphohydrolase, EC 3.1.3.7
   3-phosphoadenylylsulfate + H2O -> Phosphate + APS  (cytosol)
   Genes: bvu:BVU_0048 or bvu:BVU_0420

2. Phosphoadenylyl-Sulfate Reductase (Thioredoxin), EC 1.8.4.8
   3-phosphoadenylylsulfate + trdrd <-> Adenosine 3-5-bisphosphate + H+ + Sulfite + trdox  (cytosol)
   Genes: mif:Metin_0436

3. alkanesulfonate, reduced-FMN:oxygen oxidoreductase, EC 1.14.14.5
   Alkanesulfonate + O2 + FMNH2 <-> H2O + FMN + Sulfite + RCHO  (cytosol)
   Genes: pam:PANA_1376

4. L-Homocysteine Hydrogen-Sulfide-Lyase (Deaminating; 2-Oxobutanoate-Forming), EC 4.4.1.2
   H2O + Homocysteine -> NH3 + H+ + 2-Oxobutyrate + H2S  (cytosol)

Genes: bvu:BVU_0048, bvu:BVU_0420, mif:Metin_0436, pam:PANA_1376